Secondary transporters in an organism or community that the file does not name
Subsystem of SRR9221952.asm1 (Gibbons-Lab/2021_microbiome_course_data), a genome-scale metabolic model of an organism or community that the file does not name. It holds 12 reactions and 15 genes.
The model file names no subsystems; reactions are grouped by the subsystem or pathway that their identifiers have in BiGG, VMH, KEGG or MetaCyc, so a group may be only a fragment of its pathway.

- 4-aminobenzoate-glutamate [extracellular space] + H+ [extracellular space] -> 4-aminobenzoate-glutamate [cytosol] + H+ [cytosol]. ABG4t2, encoded by k141_1097_36 or k141_252_21.
- Calcium [cytosol] + Sodium [extracellular space] <-> Calcium [extracellular space] + Sodium [cytosol]. CAt6, encoded by k141_1316_34. Rhea 29255, 29256; MetaNetX MNXR96460.
- Cellobiose [extracellular space] + H+ [extracellular space] -> Cellobiose [cytosol] + H+ [cytosol]. CELBt2, encoded by k141_90_14.
- 2-Dehydro-3-deoxy-D-gluconate [extracellular space] + H+ [extracellular space] -> 2-Dehydro-3-deoxy-D-gluconate [cytosol] + H+ [cytosol]. 2-dehydro-3-deoxy-D-gluconate transport via proton symport, reversible, encoded by k141_1273_31. Rhea 29943, 29944; MetaNetX MNXR138207.
- Beta D-Galactose [extracellular space] + H+ [extracellular space] -> Beta D-Galactose [cytosol] + H+ [cytosol]. GALt2_3, encoded by k141_90_14.
- Alpha D-glucose [extracellular space] + H+ [extracellular space] -> Alpha D-glucose [cytosol] + H+ [cytosol]. GLCAt2, encoded by k141_90_14.
- H+ [extracellular space] + L-Malate [cytosol] -> H+ [cytosol] + L-Malate [extracellular space]. MALt3r, encoded by k141_962_22 or k141_97_96.
- H+ [extracellular space] + Sodium [extracellular space] -> H+ [cytosol] + Sodium [cytosol]. NAt6, encoded by k141_1368_170 or k141_252_72.
- H+ [extracellular space] + D-Sorbitol [extracellular space] -> H+ [cytosol] + D-Sorbitol [cytosol]. D sorbitol transport in via proton symport, encoded by k141_90_14 or k141_920_161. MetaNetX MNXR104291.
- Uracil [extracellular space] + Xanthine [extracellular space] -> Uracil [cytosol] + Xanthine [cytosol]. XANt3, encoded by k141_1316_39.
- L-Aspartate [extracellular space] + Sodium [extracellular space] -> L-Aspartate [cytosol] + Sodium [cytosol]. Major Facilitator(MFS) TCDB:2.A.18.6.3, encoded by k141_252_62 or k141_396_169 or k141_920_50. MetaNetX MNXR96086.
- Sodium [extracellular space] + Phosphate [extracellular space] -> Sodium [cytosol] + Phosphate [cytosol]. Major Facilitator(MFS) TCDB:2.A.1.14.6, encoded by k141_712_23. MetaNetX MNXR102849.